One subsystem of AGORA2 Aeromonas hydrophila ML09 119, a genome-scale metabolic model of Aeromonas hydrophila ML09 119, version 2.01: 14 reactions and 15 genes.

1. adenosylcobinamide-phosphate synthase, EC 6.3.1.10
   adenosyl-cobyric acid + D-1-Aminopropan-2-ol O-phosphate + ATP => Adenosyl cobinamide phosphate + ADP + H+ + phosphate  (cytosol)
   Genes: 1288394.3.1899_33.peg

2. Adenosyl cobinamide phosphate guanyltransferase, EC 2.7.1.156
   Adenosyl cobinamide phosphate + GTP + H+ => Adenosine-GDP-cobinamide + Diphosphate  (cytosol)

3. Adenosylcobalamin 5-phosphate synthase, EC 3.1.3.73
   Adenosine-GDP-cobinamide + N1-(alpha-D-ribosyl)-5,6-dimethylbenzimidazole => Adenosylcobalamin + GMP + H+  (cytosol)

4. Cobinamide adenyltransferase, EC 2.5.1.17
   ATP + Cobinamide + H+ <=> Adenosyl cobinamide + triphosphate(5-)  (cytosol)

5. Adenosyl cobinamide kinase, EC 2.7.1.156
   Adenosyl cobinamide + ATP => Adenosyl cobinamide phosphate + ADP + H+  (cytosol)
   Genes: AHML_RS10305 or WP_016350486.1

6. Adenosyl cobinamide kinase (GTP), EC 2.7.1.156
   Adenosyl cobinamide + GTP => Adenosyl cobinamide phosphate + GDP + H+  (cytosol)
   Genes: AHML_RS10305 or WP_016350486.1

7. Oxygen Independent coproporphyrinogen-III oxidase, EC 1.3.99.22
   2 S-Adenosyl-L-methionine + Coproporphyrinogen III => 2 CO2 + 2 5-Deoxyadenosine + 2 L-methionine + Protoporphyrinogen IX  (cytosol)
   Genes: AHML_RS01395

8. protoporphyrinogen oxidase (anaerobic), EC 1.3.3.4
   3 Fumarate + Protoporphyrinogen IX => Protoporphyrin + 3 Succinate  (cytosol)
   Genes: AHML_RS00795

9. cob(I)yrinic acid a,c-diamide adenosyltransferase, EC 2.5.1.17
   ATP + Cob(I)yrinate a,c diamide + H+ => Adenosyl cobyrinate diamide + triphosphate(5-)  (cytosol)
   Genes: 1288394.3.2005_30.peg or 1288394.3.4438_31.peg

10. alpha-ribazole 5-phosphate phosphatase, EC 3.1.3.-
   N1-(5-Phospho-alpha-D-ribosyl)-5,6-dimethylbenzimidazole + H2O => phosphate + N1-(alpha-D-ribosyl)-5,6-dimethylbenzimidazole  (cytosol)

11. S adenosyl L methionine uroporphyrinogen III C methyltransferase
   S-Adenosyl-L-methionine + Uroporphyrinogen III <=> S-Adenosyl-L-homocysteine + H+ + Precorrin 1  (cytosol)
   Genes: AHML_RS18930 or AHML_RS21890 or AHML_RS13690 or AHML_RS18195

12. S adenosyl L methionine precorrin 1 C methyltransferase
   S-Adenosyl-L-methionine + Precorrin 1 <=> S-Adenosyl-L-homocysteine + dihydrosirohydrochlorin  (cytosol)
   Genes: AHML_RS18195 or AHML_RS13690 or AHML_RS18930 or AHML_RS21890

13. sirohydrochlorin dehydrogenase (NAD), EC 1.3.1.76, 2.1.1.107
   dihydrosirohydrochlorin + NAD+ => H+ + NADH + sirohydrochlorin  (cytosol)
   Genes: 1288394.3.2770_1_2.peg or 1288394.3.2770_1_2.peg or 1288394.3.3687_2.peg or 1288394.3.3829_1_2.peg or 1288394.3.3829_1_2.peg or 1288394.3.4410_1_2.peg or 1288394.3.4410_1_2.peg

14. sirohydrochlorin ferrochelatase, EC 2.1.1.107, 1.3.1.76, 4.99.1.4
   Fe2+ + sirohydrochlorin => 3 H+ + Siroheme  (cytosol)
   Genes: AHML_RS18930 or AHML_RS21890 or AHML_RS13690

Subsystem: Vitamin B12 metabolism